SRR9275185.asm1 (Gibbons-Lab/2021_microbiome_course_data): Vitamins and Cofactor Biosynthesis
Organism: an organism or community that the file does not name
5 reactions and 1 gene.
The model file names no subsystems; reactions are grouped by the subsystem or pathway that their identifiers have in BiGG, VMH, KEGG or MetaCyc, so a group may be only a fragment of its pathway.

1. Hydroxymethylpyrimidine kinase (CTP) (HMPK2)
   4-Amino-5-hydroxymethyl-2-methylpyrimidine + CTP → 4-Amino-2-methyl-5-phosphomethylpyrimidine + CDP + H+  (cytosol)
   Genes: k141_24_143

2. Hydroxymethylpyrimidine kinase (UTP) (HMPK3)
   4-Amino-5-hydroxymethyl-2-methylpyrimidine + UTP → 4-Amino-2-methyl-5-phosphomethylpyrimidine + H+ + UDP  (cytosol)
   Genes: k141_24_143

3. Hydroxymethylpyrimidine kinase (GTP) (HMPK4)
   4-Amino-5-hydroxymethyl-2-methylpyrimidine + GTP → 4-Amino-2-methyl-5-phosphomethylpyrimidine + GDP + H+  (cytosol)
   Genes: k141_24_143

4. Phosphopantothenate-cysteine ligase (PPNCL), EC 6.3.2.5
   D-4'-Phosphopantothenate + CTP + L-Cysteine → N-((R)-4-Phosphopantothenoyl)-L-cysteine + CDP + H+ + Phosphate  (cytosol)

5. Protoporphyrinogen oxidase (anaerobic, FAD) (PPPGO4)
   3 FAD + Protoporphyrinogen IX → 3 FADH2 + Protoporphyrin  (cytosol)